A KEGG organism pathway
Organism: Marinivivus vitaminiproducens (Prokaryotes > Bacteria > Alphaproteobacteria > Marinivivus)
Derived from the reference map by orthology, which does not show that the pathway is active here.
Only part of this genome's gene assignments is listed here.

## Reactions
  Hydrogen sulfide => L-Cysteine. O-Acetyl-L-serine + Hydrogen sulfide <=> L-Cysteine + Acetate (R00897, EC 2.5.1.47). Catalysed by cysteine synthase: cysK (P4R82_12580).

Name of this pathway: Sulfur cycle - Marinivivus vitaminiproducens
KEGG pathway mvp01320
Class: Pathway map

Sulfur is one of the six most common chemical elements CHNOPS that constitute living organisms. This map shows a biogeochemical cycle of sulfur compounds and how different microorganisms are responsible for chemical transformations under different environments including atmospheric, hydrospheric and lithospheric environments. Details of chemical reactions and responsible enzymes are shown in map00920 for Sulfur metabolism. Here chemical transformations are represented by KEGG modules, including sulfur reduction from elemental sulfur to hydrogen sulfide by sulfur-reducing bacteria and archaea, sulfide oxidation from hydrogen sulfide to elemental sulfur by sulfur-oxidizing phototrophs, sulfur oxidataion from thiosulfate to sulfate by sulfur-oxidizing chemotrophs, dissimilatory sulfate reduction by sulfate-reducing bacteria and archaea, and assimilatory sulfate reduction by both prokaryotes and eukaryotes excluding animals.
